L-leucine degradation I in an organism or community that the file does not name
Subsystem of filtered-Reactions.tbl (DriesClose/Validation-PaRMMoSaHN), a genome-scale metabolic model of an organism or community that the file does not name. It holds 7 reactions and 5 genes.

1. L-Leucine:2-oxoglutarate aminotransferase (rxn00806_c0), EC 2.6.1.42
   2-Oxoglutarate + L-Leucine <-> L-Glutamate + 4MOP  (cytosol)
   Genes: KDHFCO_06155

2. L-Valine:2-oxoglutarate aminotransferase (rxn00903_c0), EC 2.6.1.42
   2-Oxoglutarate + L-Valine <-> L-Glutamate + 3-Methyl-2-oxobutanoate  (cytosol)
   Genes: KDHFCO_06155

3. L-Isoleucine:2-oxoglutarate aminotransferase (rxn01575_c0), EC 2.6.1.42
   2-Oxoglutarate + L-Isoleucine <-> L-Glutamate + 3MOP  (cytosol)
   Genes: KDHFCO_06155

4. (S)-3-methyl-2-oxopentanoate:NAD+ 2-oxidoreductase (CoA-methylbutanoylating) (rxn02269_c0), EC 1.2.1.25
   NAD + CoA + 3MOP -> CO2 + NADH + 2-Methylbutyryl-CoA  (cytosol)
   Genes: KDHFCO_00395 and KDHFCO_00400

5. 3-methyl-2-oxobutanoate:NAD+ oxidoreductase (CoA-mehtylpropanoylating) (rxn00899_c0), EC 1.2.1.25
   NAD + CoA + 3-Methyl-2-oxobutanoate -> CO2 + NADH + Isobutyryl-CoA  (cytosol)
   Genes: KDHFCO_00395 and KDHFCO_00400

6. 4-methyl-2-oxopentanoate:NAD+ oxidoreductase (CoA-mehtylpropanoylating) (rxn01207_c0), EC 1.2.1.25
   NAD + CoA + 4MOP -> CO2 + NADH + Isovaleryl-CoA  (cytosol)
   Genes: KDHFCO_00395 and KDHFCO_00400

7. 3-Methylcrotonoyl-CoA:carbon-dioxide ligase (ADP-forming) (rxn02889_c0), EC 6.4.1.4
   ATP + H2CO3 + Dimethylacryloyl-CoA -> Phosphate + H+ + ADP + 3-Methylglutaconyl-CoA  (cytosol)
   Genes: KDHFCO_03370 or KDHFCO_09230

Genes: KDHFCO_06155, KDHFCO_00395, KDHFCO_00400, KDHFCO_03370, KDHFCO_09230